One subsystem of Path2Models BMID000000141430, a genome-scale metabolic model of Natronomonas pharaonis (strain ATCC 35678 / DSM 2160): 15 reactions and 31 genes.
The model assigns no subsystems; reactions are grouped by the KEGG pathway of their KEGG reaction, so a group may be only a fragment of its pathway. Arrows are two-way because the pipeline did not curate directions.

1. UDP-glucose:NAD+ 6-oxidoreductase, EC 1.1.1.22
   H2O + UDP-D-glucose(2-) + 2 NAD(+) <-> 3 H(+) + 2 NADH(2-) + UDP-alpha-D-glucuronate(3-)  (intracellular)
   Genes: NP_RS05730 or NP_RS11510 or MetaCyc_GJX0_1179_MONOMER or MetaCyc_GJX0_2367_MONOMER
   KEGG R00286

2. NADH:ferricytochrome-b5 oxidoreductase, EC 1.6.2.2
   2 ferrocytochrome b5 + NAD(+) <-> NADH(2-) + 2 ferricytochrome b5  (intracellular)
   Genes: NP_RS03080 or MetaCyc_GJX0_632_MONOMER
   KEGG R00100

3. UDP-glucose 4-epimerase, EC 5.1.3.2
   UDP-D-glucose(2-) <-> UDP-alpha-D-galactose  (intracellular)
   Genes: NP_RS08660 or NP_RS10165 or NP_RS11495 or MetaCyc_GJX0_1779_MONOMER or MetaCyc_GJX0_2087_MONOMER or MetaCyc_GJX0_2364_MONOMER
   KEGG R00291

4. alpha-D-Glucose 6-phosphate ketol-isomerase, EC 5.3.1.9
   beta-D-fructofuranose 6-phosphate(2-) <-> alpha-D-glucose 6-phosphate(2-)  (intracellular)
   Genes: NP_RS12300 or MetaCyc_GJX0_2532_MONOMER
   KEGG R02740

5. alpha-D-Glucose 1-phosphate 1,6-phosphomutase, EC 5.4.2.10, 5.4.2.2, 5.4.2.5, 5.4.2.6, 5.4.2.8
   alpha-D-glucose 6-phosphate(2-) <-> alpha-D-glucose 1-phosphate(2-)  (intracellular)
   Genes: glmM
   KEGG R00959

6. D-mannose 6-phosphate 1,6-phosphomutase, EC 5.4.2.8
   alpha-D-mannose 1-phosphate(2-) <-> D-mannopyranose 6-phosphate(2-)  (intracellular)
   Genes: glmM or MetaCyc_GJX0_1784_MONOMER or MetaCyc_GJX0_2363_MONOMER or MetaCyc_GJX0_2371_MONOMER or MetaCyc_GJX0_2615_MONOMER
   KEGG R01818

7. D-mannose-6-phosphate aldose-ketose-isomerase, EC 5.3.1.8
   beta-D-fructofuranose 6-phosphate(2-) <-> D-mannopyranose 6-phosphate(2-)  (intracellular)
   KEGG R00772, R01819

8. GTP:alpha-D-mannose-1-phosphate guanylyltransferase, EC 2.7.7.13
   H(+) + GTP + alpha-D-mannose 1-phosphate(2-) <-> diphosphate(3-) + GDP-alpha-D-mannose  (intracellular)
   Genes: NP_RS08815 or NP_RS11625 or MetaCyc_GJX0_2170_MONOMER
   KEGG R00885

9. GDP:D-mannose-1-phosphate guanylyltransferase, EC 2.7.7.22
   H(+) + GDP-alpha-D-mannose + phosphate <-> H(+) + GDP(2-) + alpha-D-mannose 1-phosphate(2-)  (intracellular)
   Genes: NP_RS08815 or NP_RS11625 or MetaCyc_GJX0_1256_MONOMER or MetaCyc_GJX0_1794_MONOMER or MetaCyc_GJX0_1811_MONOMER or MetaCyc_GJX0_2392_MONOMER
   KEGG R00883

10. UTP:N-acetyl-alpha-D-glucosamine-1-phosphate uridylyltransferase, EC 2.7.7.23
   H(+) + diphosphate(3-) + UDP-N-acetyl-alpha-D-glucosamine(2-) <-> H(+) + UTP (3-) + N-acetyl-alpha-D-glucosamine 1-phosphate(2-)  (intracellular)
   Genes: glmU
   KEGG R00416

11. Acetyl-CoA:D-glucosamine-1-phosphate N-acetyltransferase, EC 2.3.1.157
   H(+) + CoA + N-acetyl-alpha-D-glucosamine 1-phosphate(2-) <-> acetyl-CoA(4-) + alpha-D-glucosamine 1-phosphate(1-)  (intracellular)
   Genes: glmU
   KEGG R05332

12. D-Glucosamine 1-phosphate 1,6-phosphomutase, EC 5.4.2.10, 5.4.2.2
   alpha-D-glucosamine 1-phosphate(1-) <-> 2-ammonio-2-deoxy-D-glucopyranose 6-phosphate(1-)  (intracellular)
   Genes: glmM
   KEGG R02060

13. L-glutamine:D-fructose-6-phosphate isomerase (deaminating), EC 2.6.1.16
   L-glutamine zwitterion + beta-D-fructofuranose 6-phosphate(2-) <-> 2-ammonio-2-deoxy-D-glucopyranose 6-phosphate(1-) + L-glutamate  (intracellular)
   Genes: glmS or glmS or NP_RS09300 or MetaCyc_GJX0_1210_MONOMER or MetaCyc_GJX0_2360_MONOMER
   KEGG R00768

14. D-glucosamine-6-phosphate aminohydrolase (ketol isomerizing), EC 3.5.99.6
   H2O + 2-ammonio-2-deoxy-D-glucopyranose 6-phosphate(1-) <-> NH4(+) + beta-D-fructofuranose 6-phosphate(2-)  (intracellular)
   Genes: NP_RS09300 or glmS or glmS
   KEGG R00765

15. ATP:D-fructose 6-phosphotransferase, EC 2.7.1.1, 2.7.1.4
   H(+) + ADP + beta-D-fructofuranose 6-phosphate(2-) <-> beta-D-fructofuranose + ATP  (intracellular)
   KEGG R00760, R00867

Subsystem: Amino sugar and nucleotide sugar metabolism